Reactions with no subsystem in an organism or community that the file does not name (part 97 of 162)
Subsystem of consensus_com (YunliEricHsieh/IMIC), a genome-scale metabolic model of an organism or community that the file does not name. It holds 46886 reactions and 11786 genes.

26725. MNXR188567_c12
   5 MNXM83 + MNXM1103344 → 5 MNXM11 + MNXM811  (cytosol_12)

26726. MNXR107297_c12
   MNXM11 + MNXM1107898 → MNXM1 + MNXM9 + MNXM1106095  (cytosol_12)
   Genes: HLV32_RS08970

26727. MNXR153517_c12
   MNXM1106095 → MNXM739945 + MNXM77  (cytosol_12)
   Genes: HLV32_RS03720 or HLV32_RS04110 or HLV32_RS09525 or HLV32_RS10435

26728. MNXR153416_c12
   MNXM1 + MNXM23 + MNXM739945 → MNXM13 + MNXM622  (cytosol_12)

26729. rxn90070_c12
   MNXM1 + MNXM13 + 2 MNXM169 → MNXM39 + 2 MNXM178  (cytosol_12)
   Genes: HLV32_RS06645

26730. MNXR188684_c12
   MNXM23 + MNXM727276 + 2 MNXM178 → MNXM1 + MNXM1104266 + MNXM13 + 2 MNXM169  (cytosol_12)
   Genes: HLV32_RS10240

26731. MNXR190494_c12
   2 MNXM1104266 → MNXM727276 + MNXM1103802  (cytosol_12)
   Genes: HLV32_RS04360

26732. MNXR145223_c12
   H2O + MNXM1104266 + MNXM1103802 → MNXM1 + MNXM727276 + MNXM1104235  (cytosol_12)
   Genes: HLV32_RS04355

26733. MNXR107303_c12
   2 MNXM1 + 2 MNXM10 + MNXM1104235 → 2 MNXM8 + MNXM727276 + MNXM1105057  (cytosol_12)
   Genes: HLV32_RS04360

26734. MNXR145601_c12
   MNXM3 + MNXM1105057 → MNXM1 + MNXM40333 + MNXM738283  (cytosol_12)
   Genes: HLV32_RS06355

26735. MNXR137141_c12
   H2O + MNXM1 + MNXM8868 → MNXM1105732 + MNXM738804  (cytosol_12)
   Genes: HLV32_RS00360

26736. MNXR191256_c12
   MNXM1105058 + MNXM1105732 → MNXM23 + MNXM732376  (cytosol_12)

26737. MNXR95865_c12
   MNXM23 + MNXM144 → MNXM1105732 + MNXM244  (cytosol_12)

26738. MNXR154530_c12
   H2O + MNXM8 + MNXM1105732 → MNXM1 + MNXM10 + MNXM23 + MNXM729302  (cytosol_12)
   Genes: HLV32_RS10465

26739. MNXR192657_c12
   MNXM1 + MNXM10 + MNXM1105927 → MNXM8 + MNXM1107623  (cytosol_12)
   Genes: HLV32_RS03860

26740. MNXR159783_c12
   MNXM735438 + MNXM1107623 + MNXM218 → 6 MNXM1 + MNXM75 + MNXM1105927 + MNXM107  (cytosol_12)

26741. MNXR192636_c12
   H2O + MNXM1105927 → MNXM9 + MNXM270  (cytosol_12)
   Genes: HLV32_RS08235 or HLV32_RS08535

26742. MNXR192609_c12
   MNXM3 + MNXM270 → MNXM1 + MNXM40333 + MNXM1105927  (cytosol_12)
   Genes: HLV32_RS03185

26743. MNXR192638_c12
   MNXM1 + MNXM3 + MNXM1105927 → MNXM11 + MNXM1105936  (cytosol_12)
   Genes: HLV32_RS03185

26744. MNXR96367_c12
   MNXM1105936 + MNXM733506 → MNXM1105762 + MNXM737234  (cytosol_12)

26745. MNXR157283_c12
   MNXM1105762 + MNXM12236 → MNXM1105936 + MNXM12233  (cytosol_12)
   Genes: HLV32_RS10665

26746. MNXR153198_c12
   MNXM1105936 + MNXM90 → MNXM457 + MNXM1105762  (cytosol_12)
   Genes: HLV32_RS06775

26747. MNXR101753_c12
   MNXM1 + MNXM1105762 + MNXM1102150 → MNXM1105936 + MNXM1104393  (cytosol_12)

26748. MNXR145582_c12
   MNXM123 + MNXM1104393 → MNXM1 + MNXM1103936 + MNXM738804  (cytosol_12)
   Genes: HLV32_RS03835 or HLV32_RS09555

26749. MNXR191099_c12
   MNXM3 + MNXM1103936 + MNXM39 → MNXM40333 + MNXM9 + MNXM1102376  (cytosol_12)
   Genes: HLV32_RS08665

26750. MNXR190625_c12
   MNXM1103365 + MNXM1102376 → MNXM1103936 + MNXM1104518  (cytosol_12)

26751. MNXR157527_c12
   MNXM1103936 + MNXM1093006 → MNXM729302 + MNXM1102150 + MNXM1093007  (cytosol_12)
   Genes: HLV32_RS06480

26752. MNXR157528_c12
   MNXM8 + MNXM1093007 → MNXM1 + MNXM10 + MNXM1093008  (cytosol_12)
   Genes: HLV32_RS00970 and HLV32_RS06480

26753. MNXR157526_c12
   MNXM1 + MNXM29 + MNXM1093008 → MNXM13 + MNXM1093006  (cytosol_12)
   Genes: HLV32_RS06480

26754. MNXR190650_c12_r
   MNXM727276 + MNXM13 + MNXM405 → MNXM1 + MNXM1104774 + MNXM29  (cytosol_12)

26755. MNXR190460_c12
   MNXM1104774 + MNXM716 → MNXM1105939 + MNXM25  (cytosol_12)

26756. MNXR190462_c12
   MNXM1105939 + MNXM727276 → MNXM1104774 + MNXM1104266  (cytosol_12)

26757. MNXR190515_c12
   MNXM3 + MNXM1104266 + MNXM60 → MNXM1 + MNXM40333 + MNXM9 + MNXM1106093  (cytosol_12)
   Genes: HLV32_RS11145 or (HLV32_RS11125 and HLV32_RS11145) or (HLV32_RS11125 and HLV32_RS11145 and HLV32_RS11130 and HLV32_RS11135) or (HLV32_RS02840 and HLV32_RS11125 and HLV32_RS11145 and HLV32_RS11130 and HLV32_RS11135)

26758. MNXR188301_c12
   23 MNXM1 + 16 MNXM738702 + MNXM1104266 + 8 MNXM1106093 → 7 H2O + 16 MNXM5 + MNXM236 + 9 MNXM727276 + 8 MNXM13  (cytosol_12)
   Genes: HLV32_RS03670

26759. MNXR111690_c12_r
   MNXM10 + MNXM13 + MNXM4986 → MNXM8 + MNXM6798  (cytosol_12)
   Genes: HLV32_RS08590

26760. MNXR111690_c12
   MNXM8 + MNXM6798 → MNXM10 + MNXM13 + MNXM4986  (cytosol_12)
   Genes: HLV32_RS08590

26761. MNXR100289_c12
   MNXM1 + MNXM10 + MNXM37 + MNXM20 → MNXM8 + 2 MNXM741173  (cytosol_12)
   Genes: HLV32_RS01470

26762. MNXR190531_c12
   MNXM1104266 + MNXM741173 → MNXM1 + MNXM727276 + MNXM730  (cytosol_12)
   Genes: HLV32_RS04610

26763. MNXR153007_c12
   MNXM1 + MNXM738702 + MNXM734859 → MNXM5 + MNXM732880  (cytosol_12)
   Genes: HLV32_RS02545 or HLV32_RS08420

26764. MNXR95754_c12
   MNXM821 + H2O + MNXM5 → 2 MNXM1 + MNXM738702 + MNXM1094052  (cytosol_12)
   Genes: HLV32_RS05100

26765. MNXR95897_c12_r
   MNXM3 + MNXM1094052 → MNXM40333 + MNXM1499  (cytosol_12)
   Genes: HLV32_RS05545

26766. MNXR95897_c12
   MNXM40333 + MNXM1499 → MNXM3 + MNXM1094052  (cytosol_12)
   Genes: HLV32_RS05545

26767. MNXR94757_c12
   MNXM3 + MNXM34808 + MNXM402 → MNXM11 + MNXM728294 + MNXM733471  (cytosol_12)

26768. MNXR152886_c12
   MNXM1 + MNXM11 + MNXM1103365 → MNXM1104453 + MNXM736127  (cytosol_12)
   Genes: HLV32_RS02945

26769. MNXR145113_c12
   MNXM1104453 + MNXM733114 → MNXM11 + MNXM1101285  (cytosol_12)
   Genes: HLV32_RS10585

26770. MNXR188119_c12
   MNXM3 + MNXM1101285 → MNXM40333 + MNXM1103285  (cytosol_12)
   Genes: HLV32_RS02740

26771. MNXR145513_c12
   MNXM1 + MNXM1103285 + MNXM1106057 → MNXM9 + MNXM1104188  (cytosol_12)

26772. MNXR172278_c12
   H2O + MNXM1104188 → MNXM1 + MNXM1103285 + MNXM1105842  (cytosol_12)
   Genes: HLV32_RS10915

26773. MNXR190718_c12
   MNXM3 + MNXM1103285 → MNXM40333 + MNXM1103553  (cytosol_12)
   Genes: HLV32_RS02680

26774. MNXR190581_c12
   MNXM728294 + MNXM1103553 → MNXM40333 + MNXM1103285  (cytosol_12)
   Genes: HLV32_RS04940

26775. MNXR146320_c12
   MNXM741334 + MNXM1103285 → H2O + MNXM729076 + MNXM436  (cytosol_12)
   Genes: HLV32_RS01920 or (HLV32_RS08160 and HLV32_RS08155)

26776. MNXR96118_c12
   MNXM3 + MNXM436 → MNXM40333 + MNXM344  (cytosol_12)
   Genes: HLV32_RS02680

26777. MNXR101885_c12
   MNXM8 + MNXM344 → MNXM1 + MNXM5 + MNXM436  (cytosol_12)
   Genes: HLV32_RS00635

26778. MNXR96078_c12
   MNXM1 + MNXM1108206 → MNXM1105732 + MNXM13  (cytosol_12)
   Genes: HLV32_RS12250

26779. MNXR95693_c12
   MNXM1105732 → MNXM1105731  (cytosol_12)
   Genes: HLV32_RS00245 or HLV32_RS06430

26780. MNXR190644_c12
   MNXM3 + 2 MNXM1105731 → MNXM1 + MNXM40333 + MNXM9 + MNXM1104679  (cytosol_12)
   Genes: HLV32_RS06450

26781. MNXR146695_c12
   MNXM3 + MNXM1446 + MNXM1104679 → MNXM1 + MNXM40333 + MNXM9 + MNXM732166  (cytosol_12)

26782. MNXR153048_c12
   2 MNXM1 + MNXM1137656 + 2 MNXM490899 → H2O + MNXM739275 + MNXM729383  (cytosol_12)
   Genes: HLV32_RS00665 or HLV32_RS06485

26783. MNXR191861_c12
   MNXM729383 + MNXM727871 → 2 MNXM490899 + MNXM1108062  (cytosol_12)
   Genes: HLV32_RS09365

26784. MNXR100446_c12
   MNXM732620 + 2 MNXM490899 → 2 H2O + MNXM729383  (cytosol_12)
   Genes: HLV32_RS05435

26785. MNXR100097_c12_r
   MNXM1 + MNXM10 + MNXM729383 → MNXM8 + 2 MNXM490899  (cytosol_12)
   Genes: HLV32_RS02805

26786. MNXR100136_c12
   H2O + MNXM490899 → MNXM741173 + MNXM683  (cytosol_12)
   Genes: HLV32_RS06930

26787. MNXR95828_c12
   H2O + MNXM683 → MNXM29 + MNXM738068  (cytosol_12)
   Genes: HLV32_RS00190 or HLV32_RS00360

26788. MNXR188139_c12
   MNXM1104266 + MNXM29 → MNXM727276 + MNXM114087  (cytosol_12)

26789. MNXR188139_c12_r
   MNXM727276 + MNXM114087 → MNXM1104266 + MNXM29  (cytosol_12)

26790. MNXR147175_c12
   MNXM1104266 + MNXM458 → MNXM26 + MNXM1104300  (cytosol_12)

26791. MNXR145910_c12
   MNXM9 + MNXM1104300 → MNXM727276 + MNXM2105  (cytosol_12)
   Genes: HLV32_RS08815

26792. MNXR96349_c12_r
   MNXM40333 + MNXM2105 → MNXM3 + MNXM458  (cytosol_12)

26793. MNXR94759_c12
   MNXM3 + MNXM3447 + MNXM1107981 → MNXM11 + MNXM728294 + MNXM3693  (cytosol_12)

26794. MNXR177587_c12
   MNXM11 + MNXM8251 → MNXM3 + MNXM727945  (cytosol_12)
   Genes: HLV32_RS09710

26795. MNXR94761_c12
   MNXM3 + MNXM3448 + MNXM1107900 → MNXM11 + MNXM728294 + MNXM739592  (cytosol_12)

26796. MNXR95451_c12_r
   MNXM40333 + MNXM11 → MNXM728294 + MNXM332  (cytosol_12)
   Genes: HLV32_RS04940

26797. MNXR95451_c12
   MNXM728294 + MNXM332 → MNXM40333 + MNXM11  (cytosol_12)
   Genes: HLV32_RS04940

26798. MNXR144933_c12_r
   MNXM11 + MNXM1104754 → MNXM1 + MNXM1101474 + MNXM1106067  (cytosol_12)
   Genes: HLV32_RS04570

26799. MNXR190281_c12
   MNXM3 + MNXM729302 + MNXM1101474 → 2 MNXM1 + MNXM40333 + MNXM9 + MNXM1103718  (cytosol_12)
   Genes: HLV32_RS04115

26800. MNXR97054_c12
   MNXM266 + MNXM1103718 → MNXM1102191 + MNXM411  (cytosol_12)

26801. MNXR188503_c12
   MNXM3 + MNXM1102191 → MNXM40333 + MNXM1103718  (cytosol_12)
   Genes: HLV32_RS02680

26802. MNXR190876_c12
   MNXM1 + MNXM1103718 + MNXM90509 → MNXM11 + MNXM4507  (cytosol_12)
   Genes: HLV32_RS07435

26803. MNXR188491_c12_r
   MNXM11 + MNXM1108016 → MNXM1 + MNXM1104453 + MNXM274  (cytosol_12)
   Genes: HLV32_RS08860

26804. MNXR145269_c12
   MNXM1104453 + MNXM732487 → MNXM11 + MNXM1101868  (cytosol_12)
   Genes: HLV32_RS10585

26805. MNXR192666_c12
   MNXM1103553 + MNXM1101868 + MNXM1108206 → 2 MNXM1 + MNXM9 + MNXM1103285 + MNXM1103622  (cytosol_12)
   Genes: HLV32_RS02515

26806. MNXR188179_c12
   MNXM1 + MNXM73 + MNXM1103285 → MNXM23 + MNXM1103553  (cytosol_12)
   Genes: HLV32_RS08965

26807. MNXR190862_c12
   MNXM1103553 + MNXM1104207 → MNXM1 + MNXM1103285 + MNXM1103302  (cytosol_12)
   Genes: HLV32_RS06470

26808. MNXR146323_c12
   MNXM741334 + MNXM1103285 → H2O + MNXM436 + MNXM729079  (cytosol_12)
   Genes: HLV32_RS08160 and HLV32_RS08155

26809. MNXR95613_c12
   MNXM1 + MNXM73 + MNXM436 → MNXM23 + MNXM344  (cytosol_12)
   Genes: HLV32_RS08965

26810. MNXR125801_c12
   MNXM23 + MNXM361 → 2 H2O + MNXM1 + MNXM807  (cytosol_12)
   Genes: HLV32_RS00820 or HLV32_RS11315

26811. MNXR173403_c12
   H2O + 2 MNXM1 + MNXM1015 → MNXM732376 + MNXM729302 + MNXM13  (cytosol_12)

26812. MNXR111691_c12_r
   MNXM10 + MNXM13 + MNXM4363 → MNXM8 + MNXM739487  (cytosol_12)
   Genes: HLV32_RS08590

26813. MNXR111691_c12
   MNXM8 + MNXM739487 → MNXM10 + MNXM13 + MNXM4363  (cytosol_12)
   Genes: HLV32_RS08590

26814. MNXR100331_c12
   MNXM1 + MNXM10 + MNXM69 → MNXM8 + MNXM222  (cytosol_12)
   Genes: HLV32_RS01475 or HLV32_RS11090

26815. MNXR100338_c12
   MNXM735438 + MNXM222 → MNXM69 + MNXM732620  (cytosol_12)
   Genes: HLV32_RS02215

26816. MNXR113545_c12
   MNXM192 + MNXM69 → MNXM172 + MNXM29  (cytosol_12)

26817. MNXR104540_c12
   H2O + MNXM8 + MNXM172 → 2 MNXM1 + MNXM10 + MNXM25  (cytosol_12)
   Genes: HLV32_RS10645 or HLV32_RS11305

26818. MNXR100325_c12
   MNXM1 + MNXM10 + MNXM392 → MNXM8 + MNXM732052  (cytosol_12)
   Genes: HLV32_RS01475 or HLV32_RS09270

26819. MNXR100328_c12
   MNXM3 + MNXM732052 → MNXM1 + MNXM40333 + MNXM727604  (cytosol_12)
   Genes: HLV32_RS08780 or HLV32_RS11320

26820. MNXR96347_c12
   H2O + 2 MNXM1 + MNXM802 → MNXM729302 + MNXM13 + MNXM144  (cytosol_12)

26821. MNXR111692_c12_r
   MNXM10 + MNXM13 + MNXM4363 → MNXM8 + MNXM6879  (cytosol_12)
   Genes: HLV32_RS08590

26822. MNXR111692_c12
   MNXM8 + MNXM6879 → MNXM10 + MNXM13 + MNXM4363  (cytosol_12)
   Genes: HLV32_RS08590

26823. MNXR100874_c12
   MNXM1 + MNXM10 + MNXM606 → H2O + MNXM8 + MNXM83  (cytosol_12)
   Genes: HLV32_RS04470

26824. MNXR100796_c12
   MNXM83 → MNXM132  (cytosol_12)
   Genes: HLV32_RS06370

26825. MNXR111770_c12
   MNXM132 → MNXM1 + MNXM11 + MNXM3288  (cytosol_12)

26826. MNXR188513_c12_r
   MNXM11 + MNXM1103300 → MNXM1 + MNXM3 + MNXM1108016  (cytosol_12)
   Genes: HLV32_RS01870 or HLV32_RS07230

26827. MNXR188513_c12
   MNXM1 + MNXM3 + MNXM1108016 → MNXM11 + MNXM1103300  (cytosol_12)
   Genes: HLV32_RS01870 or HLV32_RS07230

26828. MNXR188487_c12
   MNXM3 + MNXM729302 + MNXM1103300 → MNXM1 + MNXM8 + MNXM11 + MNXM728294  (cytosol_12)
   Genes: HLV32_RS08855

26829. MNXR188820_c12_r
   MNXM11 + MNXM1103086 → MNXM3 + MNXM58  (cytosol_12)
   Genes: HLV32_RS02570

26830. MNXR94771_c12
   MNXM3 + MNXM402 + MNXM3450 → MNXM11 + MNXM728294 + MNXM1771  (cytosol_12)

26831. MNXR147427_c12_r
   MNXM1 + MNXM11 + MNXM732256 → MNXM1103718 + MNXM1107828  (cytosol_12)
   Genes: HLV32_RS04650

26832. MNXR153302_c12
   MNXM1 + MNXM1103718 + MNXM737414 → MNXM11 + MNXM736328  (cytosol_12)
   Genes: HLV32_RS07435

26833. MNXR146618_c12_r
   MNXM1 + MNXM11 + MNXM728294 + MNXM741216 → MNXM3 + MNXM76 + MNXM90668  (cytosol_12)
   Genes: HLV32_RS07625

26834. MNXR94772_c12
   MNXM3 + MNXM34739 + MNXM314 → MNXM11 + MNXM728294 + MNXM737417  (cytosol_12)

26835. MNXR147981_c12_r
   MNXM1 + MNXM11 + MNXM728294 + MNXM741305 → MNXM3 + MNXM1105732 + MNXM89576  (cytosol_12)
   Genes: HLV32_RS03055 and HLV32_RS03050 and HLV32_RS08640

26836. MNXR95698_c12
   MNXM1105732 + MNXM20 → MNXM23 + MNXM741173  (cytosol_12)
   Genes: HLV32_RS00865

26837. MNXR102391_c12
   MNXM3 + MNXM23 + MNXM60 → MNXM1 + MNXM40333 + MNXM9 + MNXM46  (cytosol_12)
   Genes: HLV32_RS00095 or HLV32_RS12970 or HLV32_RS01005

26838. MNXR151144_c12
   MNXM1 + MNXM726915 → MNXM13 + MNXM829  (cytosol_12)
   Genes: HLV32_RS08315

26839. MNXR114870_c12_r
   H2O + MNXM8 + MNXM13 + MNXM32817 → MNXM1 + MNXM10 + MNXM735438 + MNXM9013  (cytosol_12)
   Genes: HLV32_RS00060 and HLV32_RS00055

26840. MNXR101008_c12
   MNXM1 + MNXM10 + MNXM310 → MNXM8 + MNXM909  (cytosol_12)
   Genes: HLV32_RS06940

26841. MNXR95191_c12
   H2O + MNXM8 + MNXM422 → 2 MNXM1 + MNXM10 + MNXM192  (cytosol_12)
   Genes: HLV32_RS12980

26842. MNXR101448_c12
   MNXM10 + MNXM1168 → H2O + MNXM8 + MNXM606  (cytosol_12)

26843. MNXR100810_c12
   MNXM1 + MNXM738702 + MNXM606 → H2O + MNXM5 + MNXM83  (cytosol_12)
   Genes: HLV32_RS04470

26844. MNXR96238_c12
   H2O + MNXM5 + MNXM457 → 2 MNXM1 + MNXM738702 + MNXM289  (cytosol_12)
   Genes: HLV32_RS06770

26845. MNXR190814_c12
   H2O + MNXM1 + MNXM1103302 → MNXM729302 + MNXM1104823  (cytosol_12)
   Genes: HLV32_RS01330

26846. MNXR188529_c12
   H2O + MNXM1104823 → MNXM9 + MNXM1103104  (cytosol_12)
   Genes: HLV32_RS02785

26847. MNXR133772_c12
   MNXM9 + MNXM1103104 → MNXM158 + MNXM1103205  (cytosol_12)
   Genes: HLV32_RS05150

26848. MNXR189820_c12
   MNXM1103205 → MNXM1104056  (cytosol_12)
   Genes: HLV32_RS11025

26849. MNXR188712_c12
   MNXM1104056 + MNXM158 → H2O + MNXM2276  (cytosol_12)

26850. MNXR188742_c12
   H2O + MNXM1104056 → MNXM9 + MNXM1108051  (cytosol_12)
   Genes: HLV32_RS04780

26851. MNXR189840_c12
   MNXM3 + MNXM1108051 → MNXM1 + MNXM40333 + MNXM1104056  (cytosol_12)
   Genes: HLV32_RS06830

26852. MNXR189850_c12
   MNXM1104056 → MNXM145  (cytosol_12)
   Genes: HLV32_RS05090 or HLV32_RS06890 or HLV32_RS08015 or HLV32_RS12130 or HLV32_RS12495 or (HLV32_RS11275 and HLV32_RS12495)

26853. MNXR146192_c12
   MNXM37 + MNXM739945 + MNXM145 → 3 H2O + MNXM1 + MNXM9 + MNXM741173 + MNXM161  (cytosol_12)

26854. MNXR103368_c12
   H2O + MNXM161 → MNXM9 + MNXM311  (cytosol_12)
   Genes: HLV32_RS04695 or HLV32_RS12955

26855. MNXR103361_c12
   MNXM3 + MNXM311 → MNXM1 + MNXM40333 + MNXM161  (cytosol_12)
   Genes: HLV32_RS05060

26856. BIOMASS_Reaction_12
   48.6015 H2O + 0.001831 MNXM8 + 0.000447 MNXM5 + 54.1248 MNXM3 + 0.513689 MNXM1105732 + 0.000576 MNXM727276 + 0.612638 MNXM29 + 0.26316 MNXM741173 + 0.000223 MNXM256 + 0.000223 MNXM270 + 0.09158 MNXM738068 + 0.26316 MNXM37 + 0.215096 MNXM1103553 + 0.026166 MNXM286 + 0.000223 MNXM1102072 + 0.241055 MNXM1108206 + 0.000223 MNXM1102376 + 0.000223 MNXM1103936 + 0.241055 MNXM1107821 + 0.221055 MNXM114 + 0.153686 MNXM738804 + 0.094738 MNXM1107769 + 0.343161 MNXM1106164 + 0.215792 MNXM737787 + 0.253687 MNXM142 + 0.295792 MNXM739527 + 0.000223 MNXM1105936 + 0.005205 MNXM128 + 0.004338 MNXM58 + 0.005205 MNXM735978 + 0.0001 MNXM90960 + 0.144104 MNXM1101474 + 0.133508 MNXM1103718 + 0.000709 MNXM731166 + 0.006715 MNXM726711 + 0.007808 MNXM726712 + 0.000223 MNXM1102150 + 0.0001 MNXM223 + 0.185265 MNXM741664 + 0.137896 MNXM76 + 0.290529 MNXM728337 + 0.195193 MNXM95 + 0.008675 MNXM653 + 0.000691 MNXM2255 + 0.1 MNXM739668 + 0.027017 MNXM344 + 0.027017 MNXM360 + 0.026166 MNXM394 + 0.000223 MNXM161 + 0.056843 MNXM741553 + 0.423162 MNXM199 + 0.000341 MNXM729215 + 0.450531 MNXM1106761 → 53.95 MNXM1 + 53.95 MNXM40333 + 53.9457 MNXM9 + 0.773903 MNXM11 + BIOMASS  (cytosol_12)

26857. MNXR153020_c12_r
   MNXM1 + MNXM11 + MNXM728294 + MNXM741231 → MNXM3 + MNXM739527 + MNXM90751  (cytosol_12)
   Genes: HLV32_RS11580

26858. MNXR94773_c12
   MNXM3 + MNXM1107981 + MNXM3452 → MNXM11 + MNXM728294 + MNXM2029  (cytosol_12)

26859. MNXR153029_c12_r
   MNXM1 + MNXM11 + MNXM728294 + MNXM741178 → MNXM3 + MNXM1107821 + MNXM90665  (cytosol_12)
   Genes: HLV32_RS05965

26860. MNXR192440_c12
   H2O + MNXM1107821 → MNXM729302 + MNXM1108206  (cytosol_12)
   Genes: HLV32_RS11405

26861. MNXR138060_c12
   MNXM3 + MNXM1108206 + MNXM732471 → MNXM1 + MNXM11 + MNXM728294 + MNXM722743  (cytosol_12)
   Genes: HLV32_RS01935

26862. MNXR153297_c12_r
   MNXM1 + MNXM11 + MNXM728294 + MNXM729660 → MNXM3 + MNXM738068 + MNXM162355  (cytosol_12)
   Genes: HLV32_RS02570

26863. MNXR153297_c12
   MNXM3 + MNXM738068 + MNXM162355 → MNXM1 + MNXM11 + MNXM728294 + MNXM729660  (cytosol_12)
   Genes: HLV32_RS02570

26864. MNXR145063_c12_r
   MNXM1 + MNXM11 + MNXM728294 + MNXM741207 → MNXM3 + MNXM37 + MNXM71  (cytosol_12)

26865. MNXR95440_c12
   MNXM337 + MNXM37 → MNXM741173 + MNXM1458  (cytosol_12)
   Genes: HLV32_RS05665

26866. MNXR95436_c12
   MNXM1458 → MNXM1 + MNXM23 + MNXM421  (cytosol_12)
   Genes: HLV32_RS05880

26867. MNXR96880_c12
   2 MNXM1 + MNXM735438 + MNXM735625 → 2 H2O + 2 MNXM13 + MNXM351  (cytosol_12)
   Genes: HLV32_RS03165

26868. MNXR186732_c12_r
   MNXM1 + MNXM13 + 2 MNXM169 + MNXM726268 → H2O + 2 MNXM178 + MNXM726624  (cytosol_12)
   Genes: HLV32_RS07745 and HLV32_RS07740

26869. MNXR186732_c12
   H2O + 2 MNXM178 + MNXM726624 → MNXM1 + MNXM13 + 2 MNXM169 + MNXM726268  (cytosol_12)
   Genes: HLV32_RS07745 and HLV32_RS07740

26870. MNXR187624_c12_r
   MNXM13 + MNXM740696 + MNXM725936 → MNXM731940 + MNXM728993  (cytosol_12)
   Genes: HLV32_RS11150

26871. MNXR187624_c12
   MNXM731940 + MNXM728993 → MNXM13 + MNXM740696 + MNXM725936  (cytosol_12)
   Genes: HLV32_RS11150

26872. MNXR150752_c12
   MNXM1 + MNXM738702 + MNXM725936 → MNXM5 + MNXM741742  (cytosol_12)
   Genes: HLV32_RS11155

26873. MNXR106443_c12
   H2O + MNXM5 + MNXM770 → 2 MNXM1 + MNXM738702 + MNXM20  (cytosol_12)

26874. MNXR155392_c12
   H2O + MNXM1 + MNXM761 → MNXM729302 + MNXM158  (cytosol_12)
   Genes: HLV32_RS06335 or HLV32_RS11015

26875. MNXR188980_c12
   MNXM1104453 + MNXM158 → MNXM11 + MNXM1104823  (cytosol_12)
   Genes: HLV32_RS06505 or HLV32_RS08685

26876. MNXR188974_c12
   MNXM3 + MNXM1104823 → MNXM40333 + MNXM1102128  (cytosol_12)
   Genes: HLV32_RS04460 or HLV32_RS04635

26877. MNXR188501_c12
   MNXM3 + MNXM1102128 → MNXM40333 + MNXM1101474  (cytosol_12)
   Genes: HLV32_RS02680

26878. MNXR190850_c12
   H2O + MNXM3 + MNXM37 + MNXM1101474 → 2 MNXM1 + MNXM40333 + MNXM9 + MNXM741173 + MNXM1103718  (cytosol_12)
   Genes: HLV32_RS04115

26879. MNXR153304_c12
   MNXM1 + MNXM1103718 + MNXM90512 → MNXM11 + MNXM736325  (cytosol_12)

26880. MNXR145213_c12_r
   MNXM1 + MNXM11 + MNXM728294 + MNXM741222 → MNXM3 + MNXM1107769 + MNXM90878  (cytosol_12)
   Genes: HLV32_RS11920

26881. MNXR191119_c12
   MNXM1107769 → MNXM729302 + MNXM1108291  (cytosol_12)

26882. MNXR192047_c12
   H2O + MNXM1108291 → MNXM741299  (cytosol_12)

26883. MNXR145318_c12
   H2O + MNXM741299 → MNXM496  (cytosol_12)
   Genes: HLV32_RS07530

26884. MNXR99593_c12
   H2O + MNXM496 → MNXM741173 + MNXM1231  (cytosol_12)

26885. MNXR99615_c12
   H2O + MNXM1231 → MNXM729302 + MNXM39  (cytosol_12)
   Genes: HLV32_RS03505

26886. MNXR99475_c12
   MNXM8 + MNXM39 → MNXM10 + MNXM13  (cytosol_12)
   Genes: HLV32_RS06645

26887. MNXR101863_c12
   MNXM1 + MNXM10 + MNXM509 → MNXM8 + MNXM223  (cytosol_12)
   Genes: HLV32_RS00130 or HLV32_RS03330

26888. MNXR191180_c12
   2 MNXM735438 + MNXM223 → 2 MNXM1 + MNXM509 + 2 MNXM1107906  (cytosol_12)

26889. MNXR191196_c12
   2 MNXM1 + 2 MNXM1107906 → MNXM735438 + MNXM732620  (cytosol_12)
   Genes: HLV32_RS05815

26890. MNXR96455_c12
   2 MNXM732620 → 2 H2O + MNXM735438  (cytosol_12)
   Genes: HLV32_RS01465

26891. MNXR95149_c12
   H2O + MNXM1106 + MNXM735438 → MNXM310 + MNXM729302 + MNXM732620  (cytosol_12)

26892. MNXR100355_c12
   MNXM310 + MNXM490899 → MNXM1093274  (cytosol_12)
   Genes: HLV32_RS10920

26893. MNXR100353_c12
   H2O + MNXM1093274 → MNXM1 + MNXM731834 + MNXM490899  (cytosol_12)
   Genes: HLV32_RS03945

26894. MNXR97005_c12
   MNXM1 + MNXM738702 + MNXM738068 → MNXM5 + MNXM1105732 + MNXM124865  (cytosol_12)
   Genes: HLV32_RS10130

26895. MNXR152000_c12
   MNXM3 + MNXM1105732 + MNXM1107410 → MNXM1 + MNXM40333 + MNXM9 + MNXM732162  (cytosol_12)
   Genes: HLV32_RS01065

26896. MNXR190856_c12
   H2O + MNXM1 + MNXM1104207 → MNXM729302 + MNXM1103104  (cytosol_12)
   Genes: HLV32_RS05140 or HLV32_RS12365

26897. MNXR188986_c12
   MNXM3 + MNXM1103104 → MNXM1 + MNXM40333 + MNXM1104823  (cytosol_12)
   Genes: HLV32_RS06470

26898. MNXR125647_c12_r
   MNXM1104823 + MNXM733171 → MNXM1104754 + MNXM733032  (cytosol_12)

26899. MNXR125647_c12
   MNXM1104754 + MNXM733032 → MNXM1104823 + MNXM733171  (cytosol_12)

26900. MNXR151527_c12_r
   MNXM1104823 + MNXM732171 → MNXM733032 + MNXM730303  (cytosol_12)
   Genes: HLV32_RS00275

26901. MNXR151527_c12
   MNXM733032 + MNXM730303 → MNXM1104823 + MNXM732171  (cytosol_12)
   Genes: HLV32_RS00275

26902. MNXR145902_c12_r
   MNXM1104823 + MNXM732762 → MNXM733032 + MNXM732168  (cytosol_12)
   Genes: HLV32_RS00275

26903. MNXR145902_c12
   MNXM733032 + MNXM732168 → MNXM1104823 + MNXM732762  (cytosol_12)
   Genes: HLV32_RS00275

26904. MNXR152763_c12_r
   MNXM1104823 + MNXM1101902 → MNXM1104529 + MNXM733032  (cytosol_12)
   Genes: HLV32_RS00180

26905. MNXR189886_c12
   H2O + MNXM1104529 → MNXM1 + MNXM1105881 + MNXM1102128  (cytosol_12)
   Genes: HLV32_RS00950 or HLV32_RS03450

26906. MNXR146332_c12
   MNXM741334 + MNXM1102128 → H2O + MNXM729076 + MNXM572  (cytosol_12)
   Genes: HLV32_RS01920 or (HLV32_RS08160 and HLV32_RS08155)

26907. MNXR101938_c12
   MNXM3 + MNXM572 → MNXM40333 + MNXM452  (cytosol_12)
   Genes: HLV32_RS02680

26908. MNXR154205_c12
   MNXM40333 + MNXM1091713 → MNXM3 + MNXM1091714  (cytosol_12)
   Genes: HLV32_RS05545

26909. MNXR94774_c12
   MNXM3 + MNXM34740 + MNXM108 → MNXM11 + MNXM728294 + MNXM734041  (cytosol_12)

26910. MNXR145432_c12_r
   MNXM1 + MNXM11 + MNXM728294 + MNXM739507 → MNXM3 + MNXM1106761 + MNXM90880  (cytosol_12)
   Genes: HLV32_RS00220 or HLV32_RS04205 and HLV32_RS09665

26911. MNXR192686_c12
   MNXM20 + MNXM1106761 → MNXM741173 + MNXM404  (cytosol_12)
   Genes: HLV32_RS07125

26912. MNXR191937_c12
   MNXM741664 + MNXM404 → MNXM1106762 + MNXM730221  (cytosol_12)
   Genes: HLV32_RS00160

26913. MNXR192685_c12
   MNXM20 + MNXM1106762 → MNXM741173 + MNXM404  (cytosol_12)
   Genes: HLV32_RS07125

26914. MNXR163296_c12
   MNXM404 + MNXM741553 → MNXM1106762 + MNXM315  (cytosol_12)
   Genes: HLV32_RS00160

26915. MNXR154655_c12_r
   MNXM1105732 + MNXM1106762 → H2O + MNXM1092539  (cytosol_12)
   Genes: HLV32_RS00360

26916. MNXR154655_c12
   H2O + MNXM1092539 → MNXM1105732 + MNXM1106762  (cytosol_12)
   Genes: HLV32_RS00360

26917. MNXR105217_c12
   MNXM732866 + MNXM1105732 → MNXM23 + MNXM199  (cytosol_12)
   Genes: HLV32_RS05065

26918. MNXR96230_c12
   MNXM20 + MNXM199 → MNXM732866 + MNXM741173  (cytosol_12)
   Genes: HLV32_RS07125

26919. MNXR152647_c12
   MNXM732866 + MNXM1024 → MNXM13 + MNXM740144  (cytosol_12)

26920. MNXR190202_c12_r
   MNXM1 + MNXM727276 + MNXM740144 → MNXM1104531 + MNXM1277  (cytosol_12)

26921. MNXR190547_c12
   MNXM735438 + 2 MNXM1104531 → 2 H2O + 2 MNXM1104781  (cytosol_12)

26922. MNXR151686_c12
   H2O + MNXM1 + MNXM1104781 → MNXM726150  (cytosol_12)

26923. MNXR151621_c12
   H2O + MNXM726150 → 2 MNXM1 + MNXM727276 + MNXM1105921  (cytosol_12)

26924. MNXR145203_c12
   MNXM8 + MNXM1105921 → MNXM1 + MNXM10 + MNXM305  (cytosol_12)
   Genes: HLV32_RS11090 or HLV32_RS11700

26925. MNXR101871_c12
   MNXM1 + MNXM10 + MNXM12236 → MNXM8 + MNXM12233  (cytosol_12)
   Genes: HLV32_RS02820 or HLV32_RS10665

26926. MNXR190509_c12
   MNXM8 + MNXM727276 + MNXM75 → MNXM1 + MNXM10 + MNXM1104266  (cytosol_12)
   Genes: HLV32_RS11080

26927. MNXR101872_c12
   MNXM1 + MNXM10 + MNXM232 → MNXM8 + MNXM191  (cytosol_12)
   Genes: HLV32_RS03330

26928. MNXR152921_c12
   MNXM8 + MNXM733232 → MNXM1 + MNXM10 + MNXM20  (cytosol_12)
   Genes: HLV32_RS06115

26929. MNXR101876_c12
   MNXM1 + MNXM10 + MNXM2178 → MNXM8 + MNXM558  (cytosol_12)
   Genes: HLV32_RS03330

26930. MNXR154641_c12
   MNXM1102072 + MNXM558 → 3 MNXM1 + MNXM1102167 + MNXM509  (cytosol_12)

26931. MNXR152915_c12
   H2O + MNXM1102167 → MNXM168 + MNXM731817  (cytosol_12)
   Genes: HLV32_RS03840 or HLV32_RS10780

26932. MNXR133777_c12_r
   MNXM168 + MNXM1103205 → MNXM9 + MNXM1105760  (cytosol_12)
   Genes: HLV32_RS05110 or HLV32_RS05115

26933. MNXR133777_c12
   MNXM9 + MNXM1105760 → MNXM168 + MNXM1103205  (cytosol_12)
   Genes: HLV32_RS05110 or HLV32_RS05115

26934. MNXR188732_c12
   MNXM761 + MNXM1103205 → MNXM9 + MNXM1104207  (cytosol_12)
   Genes: HLV32_RS05150

26935. MNXR190860_c12
   MNXM3 + MNXM1104207 → MNXM1 + MNXM40333 + MNXM1103302  (cytosol_12)
   Genes: HLV32_RS06470

26936. MNXR190870_c12
   MNXM3 + MNXM1103302 → MNXM40333 + MNXM1102191  (cytosol_12)
   Genes: HLV32_RS04460

26937. MNXR146326_c12
   MNXM741334 + MNXM1102191 → H2O + MNXM729076 + MNXM411  (cytosol_12)
   Genes: HLV32_RS01920 or (HLV32_RS08160 and HLV32_RS08155)

26938. MNXR101939_c12
   MNXM3 + MNXM411 → MNXM40333 + MNXM360  (cytosol_12)
   Genes: HLV32_RS02680

26939. MNXR101886_c12
   MNXM8 + MNXM360 → MNXM1 + MNXM5 + MNXM411  (cytosol_12)
   Genes: HLV32_RS00635

26940. MNXR97069_c12
   MNXM1 + MNXM854 → H2O + MNXM13 + MNXM770  (cytosol_12)

26941. MNXR97074_c12
   MNXM1 + MNXM840 + MNXM20 → MNXM741173 + MNXM361  (cytosol_12)
   Genes: HLV32_RS08275

26942. MNXR100735_c12
   MNXM1 + MNXM10 + MNXM361 → MNXM8 + MNXM353  (cytosol_12)
   Genes: HLV32_RS06285

26943. MNXR100737_c12
   MNXM3 + MNXM353 → MNXM1 + MNXM40333 + MNXM1334  (cytosol_12)
   Genes: HLV32_RS06280

26944. MNXR104846_c12
   H2O + MNXM1334 → MNXM9 + MNXM142  (cytosol_12)
   Genes: HLV32_RS01170

26945. MNXR101251_c12
   MNXM3 + MNXM142 → MNXM1 + MNXM40333 + MNXM1492  (cytosol_12)
   Genes: HLV32_RS02770

26946. MNXR103332_c12
   H2O + MNXM1492 → MNXM9 + MNXM142  (cytosol_12)
   Genes: HLV32_RS02765

26947. MNXR104833_c12
   MNXM142 → MNXM29 + MNXM75  (cytosol_12)
   Genes: HLV32_RS06510

26948. MNXR188141_c12
   MNXM8 + MNXM29 + MNXM1103936 → MNXM10 + MNXM729302 + MNXM13 + MNXM1102150  (cytosol_12)
   Genes: HLV32_RS06480

26949. MNXR159744_c12
   H2O + MNXM10 → MNXM1093417  (cytosol_12)
   Genes: none (spontaneous)

26950. MNXR159748_c12_r
   MNXM1093417 → MNXM1093418  (cytosol_12)
   Genes: HLV32_RS05540

26951. MNXR159747_c12
   MNXM40333 + MNXM1093418 → MNXM1 + MNXM10 + MNXM9 + MNXM728294  (cytosol_12)
   Genes: HLV32_RS05540

26952. MNXR101879_c12
   MNXM1 + MNXM10 + MNXM732620 → 2 H2O + MNXM8  (cytosol_12)
   Genes: HLV32_RS06345

26953. MNXR190634_c12
   MNXM8 + MNXM727276 + MNXM20 → MNXM10 + MNXM1104774 + MNXM13  (cytosol_12)
   Genes: HLV32_RS00970

26954. MNXR102010_c12
   MNXM1 + MNXM10 + MNXM735438 → MNXM8 + MNXM732620  (cytosol_12)
   Genes: HLV32_RS04350 or HLV32_RS06345

26955. MNXR101486_c12
   MNXM732620 + MNXM738804 → H2O + MNXM8825  (cytosol_12)
   Genes: HLV32_RS08555

26956. MNXR145595_c12
   MNXM741334 + MNXM8825 → H2O + MNXM729076 + MNXM738804  (cytosol_12)
   Genes: HLV32_RS08555

26957. MNXR146526_c12
   MNXM1 + MNXM738702 + MNXM729076 → MNXM5 + MNXM741334  (cytosol_12)
   Genes: HLV32_RS04295 or HLV32_RS05445 or HLV32_RS11750

26958. MNXR97814_c12
   MNXM5 + MNXM506 → MNXM1 + MNXM738702 + MNXM158  (cytosol_12)

26959. MNXR97814_c12_r
   MNXM1 + MNXM738702 + MNXM158 → MNXM5 + MNXM506  (cytosol_12)

26960. MNXR97432_c12
   H2O + MNXM506 → MNXM1 + MNXM802  (cytosol_12)
   Genes: HLV32_RS06990 or HLV32_RS10175

26961. MNXR155472_c12
   H2O + MNXM1 + MNXM1092497 → MNXM421 + MNXM331  (cytosol_12)

26962. MNXR100288_c12
   MNXM331 → MNXM741173  (cytosol_12)
   Genes: HLV32_RS03020

26963. MNXR95923_c12
   MNXM741173 + MNXM276 → MNXM1 + MNXM20 + MNXM738804  (cytosol_12)
   Genes: HLV32_RS00160

26964. MNXR190874_c12
   MNXM1 + MNXM529 → MNXM13 + MNXM1106164  (cytosol_12)
   Genes: HLV32_RS00810

26965. MNXR188327_c12
   MNXM1 + MNXM1106164 → MNXM13 + MNXM943  (cytosol_12)
   Genes: HLV32_RS09805

26966. MNXR97139_c12
   MNXM20 + MNXM943 → H2O + MNXM1 + MNXM741173 + MNXM1438  (cytosol_12)

26967. MNXR103138_c12
   2 H2O + MNXM8 + MNXM1438 → MNXM1 + MNXM10 + MNXM792  (cytosol_12)
   Genes: HLV32_RS11305

26968. MNXR102303_c12
   2 MNXM1 + MNXM10 + MNXM1105060 → MNXM8 + MNXM114  (cytosol_12)
   Genes: HLV32_RS06415

26969. MNXR146137_c12
   MNXM3 + MNXM114 + MNXM90667 → 2 MNXM1 + MNXM11 + MNXM728294 + MNXM732984  (cytosol_12)
   Genes: HLV32_RS00445 or HLV32_RS04660

26970. MNXR145600_c12_r
   MNXM1 + MNXM11 + MNXM728294 + MNXM741324 → MNXM3 + MNXM738804 + MNXM90882  (cytosol_12)
   Genes: HLV32_RS07225

26971. MNXR94775_c12
   MNXM3 + MNXM1107900 + MNXM3453 → MNXM11 + MNXM728294 + MNXM739991  (cytosol_12)

26972. MNXR146001_c12_r
   MNXM1 + MNXM11 + MNXM728294 + MNXM741197 → MNXM3 + MNXM741664 + MNXM90753  (cytosol_12)
   Genes: HLV32_RS03055 and HLV32_RS03050

26973. MNXR94776_c12
   MNXM3 + MNXM729358 + MNXM236 → MNXM11 + MNXM728294 + MNXM737492  (cytosol_12)

26974. MNXR146137_c12_r
   2 MNXM1 + MNXM11 + MNXM728294 + MNXM732984 → MNXM3 + MNXM114 + MNXM90667  (cytosol_12)
   Genes: HLV32_RS00445 or HLV32_RS04660

26975. MNXR137689_c12
   MNXM114 + MNXM232 → MNXM1 + MNXM191 + MNXM1105060  (cytosol_12)
   Genes: HLV32_RS06415

26976. MNXR102302_c12
   2 MNXM1 + MNXM738702 + MNXM1105060 → MNXM5 + MNXM114  (cytosol_12)
   Genes: HLV32_RS06415

26977. MNXR97815_c12
   MNXM5 + MNXM772 → MNXM1 + MNXM738702 + MNXM386  (cytosol_12)

26978. MNXR190200_c12
   MNXM1 + MNXM1103718 + MNXM731668 → MNXM11 + MNXM1104403  (cytosol_12)
   Genes: HLV32_RS07435

26979. MNXR145988_c12
   MNXM1104403 + MNXM66 → MNXM1 + MNXM1103302 + MNXM734044  (cytosol_12)

26980. MNXR147433_c12_r
   MNXM1103302 + MNXM740943 → MNXM66 + MNXM732256  (cytosol_12)
   Genes: HLV32_RS02620

26981. MNXR99879_c12
   MNXM12236 + MNXM66 → MNXM12233 + MNXM77  (cytosol_12)
   Genes: HLV32_RS06025

26982. MNXR146573_c12
   MNXM77 → MNXM739945  (cytosol_12)
   Genes: HLV32_RS04060 or HLV32_RS10855

26983. MNXR144947_c12
   MNXM8 + MNXM9 + MNXM739945 → MNXM1 + MNXM10 + MNXM1108073  (cytosol_12)
   Genes: HLV32_RS10865

26984. MNXR195416_c12
   MNXM1 + MNXM10 + MNXM1467 → MNXM8 + MNXM1137654  (cytosol_12)
   Genes: HLV32_RS03735

26985. MNXR95708_c12
   MNXM8 + MNXM729800 → MNXM1 + MNXM10 + MNXM736417  (cytosol_12)
   Genes: HLV32_RS01465

26986. MNXR149701_c12
   MNXM1 + MNXM10 + MNXM611 → MNXM8 + MNXM602  (cytosol_12)
   Genes: HLV32_RS01565

26987. MNXR104379_c12
   MNXM3 + MNXM602 → MNXM1 + MNXM40333 + MNXM1265  (cytosol_12)
   Genes: HLV32_RS01535

26988. MNXR103226_c12
   MNXM73 + MNXM1265 → MNXM9 + MNXM1365  (cytosol_12)
   Genes: HLV32_RS01540

26989. MNXR96709_c12
   MNXM1365 → MNXM9 + MNXM337  (cytosol_12)
   Genes: HLV32_RS01550

26990. MNXR153200_c12
   MNXM337 → MNXM737312  (cytosol_12)
   Genes: HLV32_RS02255

26991. MNXR146103_c12
   MNXM8 + MNXM737312 → MNXM10 + MNXM13 + MNXM153  (cytosol_12)
   Genes: HLV32_RS01545

26992. MNXR106390_c12
   MNXM10 + MNXM3 → MNXM1 + MNXM738702 + MNXM40333  (cytosol_12)
   Genes: HLV32_RS00635

26993. MNXR153308_c12
   MNXM1 + MNXM1103718 + MNXM90510 → MNXM11 + MNXM736316  (cytosol_12)
   Genes: HLV32_RS07435

26994. MNXR146418_c12_r
   2 MNXM1 + MNXM11 + MNXM728294 + MNXM741353 → MNXM3 + MNXM737787 + MNXM91028  (cytosol_12)
   Genes: HLV32_RS11785

26995. MNXR94777_c12
   MNXM3 + MNXM3455 + MNXM1107708 → MNXM11 + MNXM728294 + MNXM731815  (cytosol_12)

26996. MNXR146548_c12_r
   2 MNXM1 + MNXM11 + MNXM728294 + MNXM741236 → MNXM3 + MNXM142 + MNXM90883  (cytosol_12)
   Genes: HLV32_RS03225

26997. MNXR103402_c12
   MNXM8 + MNXM142 → MNXM1 + MNXM10 + MNXM114087  (cytosol_12)
   Genes: HLV32_RS12065

26998. MNXR99876_c12
   MNXM1 + MNXM10 + MNXM77 → MNXM8 + MNXM66  (cytosol_12)
   Genes: HLV32_RS07670

26999. MNXR102590_c12
   MNXM736328 + MNXM66 → MNXM1 + MNXM1103302 + MNXM5272  (cytosol_12)

27000. MNXR136194_c12_r
   45 MNXM1 + 45 MNXM1103302 + MNXM7696 → MNXM2843 + 45 MNXM740148  (cytosol_12)
   Genes: HLV32_RS05930 or HLV32_RS05895

27001. MNXR136194_c12
   MNXM2843 + 45 MNXM740148 → 45 MNXM1 + 45 MNXM1103302 + MNXM7696  (cytosol_12)
   Genes: HLV32_RS05930 or HLV32_RS05895

27002. MNXR136255_c12_r
   MNXM1103302 + MNXM11392 → MNXM66 + MNXM8379  (cytosol_12)
   Genes: HLV32_RS02620

27003. MNXR102591_c12
   MNXM736325 + MNXM66 → MNXM1 + MNXM1103302 + MNXM5271  (cytosol_12)

27004. MNXR136256_c12_r
   MNXM1103302 + MNXM11358 → MNXM66 + MNXM8377  (cytosol_12)
   Genes: HLV32_RS02620

27005. MNXR145990_c12
   MNXM736316 + MNXM66 → MNXM1 + MNXM1103302 + MNXM739994  (cytosol_12)

27006. MNXR136257_c12_r
   MNXM1103302 + MNXM11398 → MNXM66 + MNXM8382  (cytosol_12)
   Genes: HLV32_RS02620

27007. MNXR145992_c12
   MNXM736453 + MNXM66 → MNXM1 + MNXM1103302 + MNXM739997  (cytosol_12)

27008. MNXR136258_c12_r
   MNXM1103302 + MNXM11396 → MNXM66 + MNXM8381  (cytosol_12)
   Genes: HLV32_RS02620

27009. MNXR102596_c12
   MNXM736319 + MNXM66 → MNXM1 + MNXM1103302 + MNXM5269  (cytosol_12)

27010. MNXR136259_c12_r
   MNXM1103302 + MNXM11360 → MNXM66 + MNXM8378  (cytosol_12)
   Genes: HLV32_RS02620

27011. MNXR135017_c12
   MNXM12236 + MNXM66 → MNXM77 + MNXM89812  (cytosol_12)
   Genes: HLV32_RS06025

27012. MNXR99877_c12
   MNXM1 + MNXM738702 + MNXM77 → MNXM5 + MNXM66  (cytosol_12)
   Genes: HLV32_RS07670

27013. MNXR100113_c12
   H2O + MNXM5 + MNXM1378 → 2 MNXM1 + MNXM738702 + MNXM1406  (cytosol_12)

27014. MNXR100114_c12
   H2O + MNXM1406 → MNXM192 + MNXM741173  (cytosol_12)
   Genes: HLV32_RS07280

27015. MNXR140043_c12
   MNXM3 + MNXM741173 + MNXM722728 → MNXM1 + MNXM40333 + MNXM9 + MNXM281  (cytosol_12)
   Genes: HLV32_RS04200

27016. MNXR153310_c12
   MNXM1 + MNXM1103718 + MNXM737489 → MNXM11 + MNXM736453  (cytosol_12)
   Genes: HLV32_RS07435

27017. MNXR146738_c12_r
   MNXM1 + MNXM11 + MNXM728294 + MNXM741267 → MNXM3 + MNXM199 + MNXM90885  (cytosol_12)
   Genes: HLV32_RS00220 or HLV32_RS04205

27018. MNXR146738_c12
   MNXM3 + MNXM199 + MNXM90885 → MNXM1 + MNXM11 + MNXM728294 + MNXM741267  (cytosol_12)
   Genes: HLV32_RS00220 or HLV32_RS04205

27019. MNXR108458_c12_r
   MNXM1 + MNXM11 + MNXM92324 → MNXM1103553 + MNXM92760  (cytosol_12)
   Genes: HLV32_RS01960 or HLV32_RS06000 or HLV32_RS08260 or HLV32_RS11505

27020. MNXR189187_c12
   MNXM1103553 + MNXM1103715 → MNXM1 + MNXM1104880 + MNXM1103285  (cytosol_12)

27021. MNXR188099_c12
   MNXM3 + MNXM1103285 → 2 MNXM1 + MNXM728294 + MNXM1189  (cytosol_12)
   Genes: HLV32_RS00640 or HLV32_RS08350

27022. MNXR188692_c12
   H2O + MNXM1189 → MNXM11 + MNXM1103285  (cytosol_12)
   Genes: HLV32_RS08350

27023. MNXR190581_c12_r
   MNXM40333 + MNXM1103285 → MNXM728294 + MNXM1103553  (cytosol_12)
   Genes: HLV32_RS04940

27024. MNXR189646_c12
   H2O + MNXM1103553 → MNXM1 + MNXM39 + MNXM397  (cytosol_12)

27025. MNXR153312_c12
   MNXM1 + MNXM1103718 + MNXM90511 → MNXM11 + MNXM736319  (cytosol_12)
   Genes: HLV32_RS07435

27026. MNXR153042_c12_r
   MNXM1 + MNXM11 + MNXM728294 + MNXM730168 → MNXM3 + MNXM1108206 + MNXM90752  (cytosol_12)
   Genes: HLV32_RS11915

27027. MNXR153021_c12
   H2O + MNXM3 + MNXM37 + MNXM1108206 → MNXM1 + MNXM11 + MNXM728294 + MNXM741173 + MNXM1107821  (cytosol_12)
   Genes: HLV32_RS12165

27028. MNXR153029_c12
   MNXM3 + MNXM1107821 + MNXM90665 → MNXM1 + MNXM11 + MNXM728294 + MNXM741178  (cytosol_12)
   Genes: HLV32_RS05965

27029. MNXR145486_c12_r
   MNXM1 + MNXM11 + MNXM728294 + MNXM741246 → MNXM3 + MNXM1106164 + MNXM90881  (cytosol_12)
   Genes: HLV32_RS10570

27030. MNXR188332_c12
   MNXM1106164 → MNXM1106165  (cytosol_12)
   Genes: HLV32_RS06430

27031. MNXR188332_c12_r
   MNXM1106165 → MNXM1106164  (cytosol_12)
   Genes: HLV32_RS06430

27032. MNXR146630_c12
   MNXM3 + MNXM1106164 + MNXM741612 → MNXM1 + MNXM40333 + MNXM9 + MNXM739165  (cytosol_12)
   Genes: HLV32_RS09680

27033. MNXR155691_c12
   H2O + MNXM1 + MNXM266 → MNXM729302 + MNXM234  (cytosol_12)
   Genes: HLV32_RS01330

27034. MNXR102028_c12
   H2O + MNXM234 → MNXM9 + MNXM492  (cytosol_12)
   Genes: HLV32_RS02785

27035. MNXR97817_c12
   MNXM3 + MNXM492 → MNXM1 + MNXM40333 + MNXM234  (cytosol_12)
   Genes: HLV32_RS06530

27036. MNXR97207_c12
   H2O + MNXM1 + MNXM704 → MNXM729302 + MNXM492  (cytosol_12)
   Genes: HLV32_RS05140

27037. MNXR153408_c12
   MNXM9 + MNXM492 → MNXM158 + MNXM1108138  (cytosol_12)
   Genes: HLV32_RS05150

27038. MNXR146101_c12
   MNXM1108138 → MNXM732594  (cytosol_12)
   Genes: HLV32_RS11025

27039. MNXR153400_c12
   MNXM732594 → MNXM75 + MNXM739945  (cytosol_12)
   Genes: HLV32_RS05145 or HLV32_RS12075

27040. MNXR157518_c12
   H2O + MNXM739945 → MNXM9 + MNXM435  (cytosol_12)
   Genes: HLV32_RS09445

27041. MNXR100310_c12
   H2O + MNXM8 + MNXM435 → 2 MNXM1 + MNXM10 + MNXM732052  (cytosol_12)
   Genes: HLV32_RS12980

27042. MNXR152952_c12
   2 MNXM1 + MNXM10 + MNXM144 → H2O + MNXM8 + MNXM736082  (cytosol_12)
   Genes: HLV32_RS06770

27043. MNXR152952_c12_r
   H2O + MNXM8 + MNXM736082 → 2 MNXM1 + MNXM10 + MNXM144  (cytosol_12)
   Genes: HLV32_RS06770

27044. MNXR100682_c12
   MNXM1 + MNXM10 + MNXM475 → MNXM8 + MNXM732052  (cytosol_12)
   Genes: HLV32_RS11305

27045. MNXR100329_c12
   MNXM3 + MNXM732052 → MNXM1 + MNXM40333 + MNXM275  (cytosol_12)
   Genes: HLV32_RS08780 or HLV32_RS11320

27046. MNXR134418_c12
   MNXM1 + MNXM738702 + MNXM807 → MNXM5 + MNXM480  (cytosol_12)
   Genes: HLV32_RS00825

27047. MNXR188900_c12
   H2O + MNXM1104774 + MNXM480 → MNXM727276 + MNXM1563  (cytosol_12)
   Genes: HLV32_RS00830

27048. MNXR104301_c12_r
   MNXM741173 + MNXM1563 → MNXM20 + MNXM729177  (cytosol_12)